One subsystem of Lactobacillus gasseri 224-1 (Tjmoutinho/Lactobacillus), a genome-scale metabolic model of Lactobacillus gasseri: 6 reactions and 5 genes.
The model file names no subsystems; reactions are grouped by the subsystem or pathway that their identifiers have in BiGG, VMH, KEGG or MetaCyc, so a group may be only a fragment of its pathway.

1. ATP:thiamine diphosphotransferase, EC 2.7.6.2
   ATP + Thiamin <=> AMP + TPP + H+  (cytosol)
   Genes: 679196_._3_._peg_._204

2. ATP:thiamin-phosphate phosphotransferase, EC 2.7.4.16
   ATP + H+ + Thiamine phosphate <=> ADP + TPP  (cytosol)
   Genes: 679196_._3_._peg_._1518

3. Thiamin hydrolase, EC 3.5.99.2
   H2O + Thiamin => H+ + Toxopyrimidine + 4-Methyl-5--2-hydroxyethyl-thiazole  (cytosol)
   Genes: 679196_._3_._peg_._70

4. ATP:4-amino-5-hydroxymethyl-2-methylpyrimidine 5-phosphotransferase, EC 2.7.1.49
   ATP + Toxopyrimidine <=> ADP + H+ + 4-Amino-5-phosphomethyl-2-methylpyrimidine  (cytosol)
   Genes: 679196_._3_._peg_._1603

5. ATP:4-amino-2-methyl-5-phosphomethylpyrimidine phosphotransferase, EC 2.7.4.7
   ATP + H+ + 4-Amino-5-phosphomethyl-2-methylpyrimidine <=> ADP + 4-Amino-2-methyl-5-diphosphomethylpyrimidine  (cytosol)
   Genes: 679196_._3_._peg_._1603

6. 1-Deoxy-D-xylulose-5-phosphate pyruvate-lyase (carboxylating), EC 2.2.1.7
   Pyruvate + H+ + Glyceraldehyde3-phosphate => CO2 + 1-deoxy-D-xylulose5-phosphate  (cytosol)
   Genes: 679196_._3_._peg_._2033

Subsystem: Thiamine metabolism